A KEGG organism pathway
Organism: Pararhodospirillum photometricum (Prokaryotes > Bacteria > Alphaproteobacteria > Pararhodospirillum)
Genes are placed on KEGG's reference pathway by orthology. The organism may not use every step.
Only part of this genome's gene assignments is listed here.

Reactions
  Phenol => 4-Hydroxybenzoate. 4-Hydroxybenzoate <=> Phenol + CO2 (R01238, EC 4.1.1.61). Catalysed by flavin prenyltransferase: RSPPHO_01912.
  1-Hydroxymethylnaphthalene => 1-Naphthaldehyde. 1-Hydroxymethylnaphthalene + NAD+ <=> 1-Naphthaldehyde + NADH + H+ (R06917, EC 1.1.1.1). Catalysed by alcohol dehydrogenase: r-adh (RSPPHO_01356).
  (2-Naphthyl)methanol => 2-Naphthaldehyde. (2-Naphthyl)methanol + NAD+ <=> 2-Naphthaldehyde + NADH + H+ (R06927, EC 1.1.1.1). Catalysed by alcohol dehydrogenase: r-adh.

The pathway described above: Degradation of aromatic compounds - Pararhodospirillum photometricum
KEGG pathway rpm01220
Class: Pathway map
